D-xylose degradation IV in an organism or community that the file does not name
Subsystem of bsubtilis (hollowjellyfish0405/GEM-Analysis-gapseq-AlphaGEM-Zebrafish), a genome-scale metabolic model of an organism or community that the file does not name. It holds 3 reactions and 3 genes.

- NAD + Glycolate => H+ + Glyoxalate + NADH in the cytosol. Glycolate:NAD+ oxidoreductase (EC 1.1.1.29), encoded by sp_O32264_O32264 or sp_P35136_P35136.
- NAD + Glycerate <=> H+ + NADH + Hydroxypyruvate in the cytosol. D-Glycerate:NAD+ 2-oxidoreductase (EC 1.1.1.29), encoded by sp_O32264_O32264 or sp_P35136_P35136.
- D-Xylonate => H2O + 2-Dehydro-3-deoxy-D-xylonate in the cytosol. D-Xylonate hydro-lyase (EC 4.2.1.82), encoded by sp_P51785_P51785.